Generated by homology with MetaCyc database (JunGeng/Microbiota-D3): L-arginine biosynthesis III (via N-acetyl-L-citrulline)
Organism: Bifidobacterium adolescentis ATCC 15703
4 reactions and 5 genes.

- ATP + L-aspartate + L-citrulline -> AMP + L-arginino-succinate + diphosphate + H+ in the system. arginosuccinate synthetase;argininosuccinate synthase (EC 6.3.4.5), encoded by WP_021913342.1. Rhea 10932; KEGG R01954.
- L-arginino-succinate <-> L-arginine + fumarate in the system. argininosuccinate lyase;argininosuccinase (EC 4.3.2.1), encoded by argH [WP_041777324.1]. Rhea 24023; KEGG R01086.
- 2-oxoglutarate + N-acetyl-L-ornithine <-> N-acetyl-L-glutamate 5-semialdehyde + L-glutamate in the system. acetylornithine aminotransferase;acetylornithine transaminase;N-acetylornithine aminotransferase (EC 2.6.1.11), encoded by BAD_RS04935 [WP_041777325.1]. Rhea 18052; KEGG R02283.
- 2 ATP + L-glutamine + hydrogencarbonate + H2O -> 2 ADP + carbamoyl phosphate + L-glutamate + 2 H+ + phosphate in the system. carbamoyl phosphate synthase;carbamoyl-phosphate synthetase;carbamoyl phosphate synthetase;glutamine-dependent carbamoyl-phosphate synthase;carbamoyl-phosphate synthase (glutamine-hydrolysing) (EC 6.3.5.5), encoded by carB [WP_011742980.1] or WP_113736324.1. Rhea 18634; KEGG R00575.

Genes: WP_021913342.1, argH, BAD_RS04935, carB, WP_113736324.1